AGORA2 Streptococcus pneumoniae GA43257: Terpenoid backbone biosynthesis
Organism: Streptococcus pneumoniae GA43257
9 reactions and 1 gene.

1. 1-deoxy-D-xylulose 5-phosphate synthase (DXPS), EC 4.1.3.37
   Glyceraldehyde 3-phosphate + proton + Pyruvate => Carbon dioxide + 1-deoxy-D-xylulose 5-phosphate  (cytosol)

2. 1-deoxy-D-xylulose reductoisomerase (DXPRIi), EC 1.1.1.267
   1-deoxy-D-xylulose 5-phosphate + proton + Nicotinamide adenine dinucleotide phosphate - reduced => 2-C-methyl-D-erythritol 4-phosphate + Nicotinamide adenine dinucleotide phosphate  (cytosol)

3. 2-C-methyl-D-erythritol 4-phosphate cytidylyltransferase (MEPCT), EC 2.7.7.60
   2-C-methyl-D-erythritol 4-phosphate + CTP + proton => 4-(cytidine 5-diphospho)-2-C-methyl-D-erythritol + Diphosphate  (cytosol)
   Genes: CN15_RS09210

4. 4-(cytidine 5-diphospho)-2-C-methyl-D-erythritol kinase (CDPMEK), EC 2.7.1.148
   4-(cytidine 5-diphospho)-2-C-methyl-D-erythritol + ATP => 2-phospho-4-(cytidine 5-diphospho)-2-C-methyl-D-erythritol + ADP + proton  (cytosol)

5. 2-C-methyl-D-erythritol 2,4-cyclodiphosphate synthase (MECDPS), EC 4.6.1.12
   2-phospho-4-(cytidine 5-diphospho)-2-C-methyl-D-erythritol => 2-C-methyl-D-erythritol 2,4-cyclodiphosphate + CMP  (cytosol)

6. 2C-methyl-D-erythritol 2,4 cyclodiphosphate dehydratase (MECDPDH2), EC 1.17.7.1
   2-C-methyl-D-erythritol 2,4-cyclodiphosphate + Nicotinamide adenine dinucleotide - reduced => 1-hydroxy-2-methyl-2-(E)-butenyl 4-diphosphate + Water + Nicotinamide adenine dinucleotide  (cytosol)

7. 1-hydroxy-2-methyl-2-(E)-butenyl 4-diphosphate reductase (dmpp) (DMPPS), EC 1.17.1.2
   1-hydroxy-2-methyl-2-(E)-butenyl 4-diphosphate + proton + Nicotinamide adenine dinucleotide - reduced => Dimethylallyl diphosphate + Water + Nicotinamide adenine dinucleotide  (cytosol)

8. prenyl transferase (PREN), EC 2.5.1.30
   Farnesyl diphosphate + 4 Isopentenyl diphosphate => all-trans-Heptaprenyl diphosphate + 4 Diphosphate  (cytosol)

9. all-trans-Heptaprenyltransferase (HETT), EC 2.5.1.90
   all-trans-Heptaprenyl diphosphate + Isopentenyl diphosphate => all-trans-Octaprenyl diphosphate + Diphosphate  (cytosol)